AGORA2 Enterococcus faecalis B1734: Ubiquinone and other terpenoid-quinone biosynthesis
Organism: Enterococcus faecalis B1734
24 reactions and 11 genes.

- chorismate => 4-hydroxybenzoate + Pyruvate in the cytosol. Chorismate pyruvate lyase (EC 4.1.3.40), no gene assigned.
- 4-hydroxybenzoate + all-trans-Octaprenyl diphosphate => 3-Octaprenyl-4-hydroxybenzoate + Diphosphate in the cytosol. Hydroxybenzoate octaprenyltransferase (EC 2.5.1.39), no gene assigned.
- 3-Octaprenyl-4-hydroxybenzoate + H+ => 2-Octaprenylphenol + CO2 in the cytosol. Octaprenyl-hydroxybenzoate decarboxylase (EC 4.1.1.-), no gene assigned.
- 2-Octaprenylphenol + 2 ATP + 3 H2O + NAD+ => 2-Octaprenyl-6-hydroxyphenol + 2 ADP + 3 H+ + NADH + 2 phosphate in the cytosol. 2-Octaprenylphenol hydroxylase (anaerobic), no gene assigned.
- 2-Octaprenyl-6-hydroxyphenol + S-Adenosyl-L-methionine => 2-Octaprenyl-6-methoxyphenol + S-Adenosyl-L-homocysteine + H+ in the cytosol. 2-octaprenyl-6-hydroxyphenol methylase (EC 2.1.1.222, 2.1.1.64), no gene assigned.
- 2-Octaprenyl-6-methoxyphenol + 2 ATP + 3 H2O + NAD+ => 2-Octaprenyl-6-methoxy-1,4-benzoquinol + 2 ADP + 3 H+ + NADH + 2 phosphate in the cytosol. 2-octaprenyl-6-methoxyphenol hydroxylase (anaerobic) (EC 1.14.13.-), no gene assigned.
- 2-Octaprenyl-6-methoxy-1,4-benzoquinol + S-Adenosyl-L-methionine => 2-Octaprenyl-3-methyl-6-methoxy- 1,4-benzoquinol + S-Adenosyl-L-homocysteine + H+ in the cytosol. 2-Octaprenyl-6-methoxy-benzoquinol methylase (EC 2.1.1.201), no gene assigned.
- 2-Octaprenyl-3-methyl-6-methoxy- 1,4-benzoquinol + 2 ATP + 3 H2O + NAD+ => 2-Octaprenyl-3-methyl-5-hydroxy-6-methoxy-1,4-benzoquinol + 2 ADP + 3 H+ + NADH + 2 phosphate in the cytosol. 2-Octaprenyl-3-methyl-6-methoxy-1,4-benzoquinol hydroxylase (anaerobic) (EC 1.14.13.-), no gene assigned.
- 2-Octaprenyl-3-methyl-5-hydroxy-6-methoxy-1,4-benzoquinol + S-Adenosyl-L-methionine => S-Adenosyl-L-homocysteine + H+ + Ubiquinol-8 in the cytosol. 3-Dimethylubiquinonol 3-methyltransferase (EC 2.1.1.64), no gene assigned.
- S-Adenosyl-L-homocysteine + Menaquinol 7 + NADP+ => 2-Demethylmenaquinone 7 + S-Adenosyl-L-methionine + NADPH in the cytosol. S-adenosylmethione,2-demthylmenaquinone methyltransferase (menaquinone 7), no gene assigned.
- 2-Demethylmenaquinone 7 + CO2 + NADH + Diphosphate => 1,4-Dihydroxy-2-naphthoate + all-trans-Heptaprenyl diphosphate + NAD+ in the cytosol. 1,4-dihydroxy-2-naphthoate polyprenyltransferase (EC 2.5.1.74), no gene assigned.
- 1,4-Dihydroxy-2-naphthoate + all-trans-Octaprenyl diphosphate => 2-Demethylmenaquinone 8 + CO2 + H+ + Diphosphate in the cytosol. 1,4-dihydroxy-2-naphthoate octaprenyltransferase, encoded by 1157351.3.1976.peg or 1157351.3.3071.peg.
- 2-Demethylmenaquinone 8 + S-Adenosyl-L-methionine <=> S-Adenosyl-L-homocysteine + H+ + Menaquinone 8 in the cytosol. S-adenosylmethione:2-demthylmenaquinone methyltransferase (menaquinone 8), no gene assigned.
- 1,4-Dihydroxy-2-naphthoate + H+ + all-trans-Octaprenyl diphosphate => 2-Demethylmenaquinol 8 + CO2 + Diphosphate in the cytosol. 1,4-dihydroxy-2-naphthoate octaprenyltransferase (EC 2.5.1.74), no gene assigned.
- 2-Demethylmenaquinol 8 + S-Adenosyl-L-methionine => S-Adenosyl-L-homocysteine + H+ + Menaquinol 8 in the cytosol. S-adenosylmethione:2-demthylmenaquinole methyltransferase (menaquinone 8) (EC 2.1.1.163), no gene assigned.
- 2-Oxoglutarate + H+ + Isochorismate <=> 2-Succinyl-6-hydroxy-2,4-cyclohexadiene-1-carboxylate + CO2 + Pyruvate in the cytosol. 2 succinyl 6 hydroxy 2 4 cyclohexadiene 1 carboxylate synthase (EC 4.2.99.20, 2.2.1.9), no gene assigned.
- 2-Succinyl-6-hydroxy-2,4-cyclohexadiene-1-carboxylate => H2O + o-Succinylbenzoate in the cytosol. O-succinylbenzoate-CoA synthase (EC 4.2.1.-), encoded by 1157351.3.432.peg or 1157351.3.839.peg.
- ATP + CoA + o-Succinylbenzoate => AMP + Diphosphate + O-Succinylbenzoyl-CoA in the cytosol. o-succinylbenzoate-CoA ligase (EC 6.2.1.26), encoded by 1157351.3.428.peg.
- H+ + O-Succinylbenzoyl-CoA => 1,4-Dihydroxy-2-naphthoyl-CoA + H2O in the cytosol. 1,4-dihydroxy-2-naphthoyl-CoA synthase, encoded by S9K_RS06210.
- 1,4-Dihydroxy-2-naphthoyl-CoA + H2O => CoA + 1,4-Dihydroxy-2-naphthoate + H+ in the cytosol. 1,4-dihydroxy-2-naphthoyl-CoA hydrolase, encoded by 1157351.3.426.peg.
- O-Succinylbenzoyl-CoA => CoA + 1,4-Dihydroxy-2-naphthoate in the cytosol. naphthoate synthase (EC 4.1.3.36), encoded by 1157351.3.427.peg.
- chorismate <=> Isochorismate in the cytosol. isochorismate synthase (EC 5.4.99.6), encoded by 1157351.3.429.peg.
- 2-Oxoglutarate + H+ + Isochorismate => 2-Succinyl-5-enolpyruvyl-6-hydroxy-3-cyclohexene-1-carboxylate + CO2 in the cytosol. 2-succinyl-5-enolpyruvyl-6-hydroxy-3-cyclohexene-1-carboxylic-acid synthase (EC 2.2.1.9), encoded by 1157351.3.430.peg.
- 2-Succinyl-5-enolpyruvyl-6-hydroxy-3-cyclohexene-1-carboxylate => 2-Succinyl-6-hydroxy-2,4-cyclohexadiene-1-carboxylate + Pyruvate in the cytosol. 2-succinyl-6-hydroxy-2,4-cyclohexadiene-1-carboxylate synthase (EC 4.2.99.20), encoded by 1157351.3.431.peg.